L-tyrosine biosynthesis II in an organism or community that the file does not name
Subsystem of filtered-Reactions.tbl (DriesClose/Validation-PaRMMoSaHN), a genome-scale metabolic model of an organism or community that the file does not name. It holds 3 reactions and 2 genes.

1. Chorismate pyruvatemutase (rxn01256_c0), EC 5.4.99.5
   Chorismate -> Prephenate  (cytosol)
   Genes: KMAKEL_01620

2. L-arogenate:2-oxoglutarate aminotransferase (rxn01270_c0), EC 2.6.1.78
   Oxaloacetate + Pretyrosine <-> L-Aspartate + Prephenate  (cytosol)
   Genes: KMAKEL_08250

3. L-arogenate:2-oxoglutarate aminotransferase (rxn05036_c0), EC 2.6.1.79
   2-Oxoglutarate + Pretyrosine <-> L-Glutamate + Prephenate  (cytosol)
   Genes: KMAKEL_08250

Genes: KMAKEL_01620, KMAKEL_08250